Evidenced-Zma-Model_SEED_model (cropsinsilico/tissue-specific-FBA-models): (aminomethyl)phosphonate degradation
Organism: Zea mays
6 reactions and 29 genes.
The model file names no subsystems; reactions are grouped by the subsystem or pathway that their identifiers have in BiGG, VMH, KEGG or MetaCyc, so a group may be only a fragment of its pathway.

1. diphosphate phosphohydrolase (rxn00001_c0), EC 3.6.1.1
   PPi + H2O <-> 2 Phosphate + H+  (cytosol_0)
   Genes: GRMZM2G363503_T01.CDS or GRMZM2G061928_T02.CDS or GRMZM2G069095_T02.CDS or GRMZM2G046587_T01.CDS or GRMZM2G062197_T02.CDS or GRMZM2G137930_T04.CDS or GRMZM2G061928_T04.CDS or AC216353.2_FGT005.CDS or GRMZM2G026470_T02.CDS or GRMZM2G104918_T02.CDS or GRMZM2G061928_T01.CDS or GRMZM2G104918_T04.CDS or GRMZM2G104419_T01.CDS or GRMZM2G090718_T01.CDS or GRMZM2G075900_T01.CDS or GRMZM2G069095_T01.CDS or GRMZM2G104918_T01.CDS or GRMZM2G061928_T03.CDS or GRMZM2G026470_T01.CDS or GRMZM2G137930_T02.CDS or GRMZM2G104918_T03.CDS or GRMZM2G069410_T01.CDS or GRMZM2G137930_T03.CDS or GRMZM2G015418_T01.CDS or GRMZM2G170927_T01.CDS or GRMZM2G046587_T02.CDS or GRMZM2G062197_T01.CDS or GRMZM2G046587_T03.CDS or GRMZM2G137930_T01.CDS

2. Diphosphate phosphohydrolase (rxn27946_d0), EC 3.6.1.1
   PPi + H2O <-> 2 Phosphate + H+  (plastid_0)
   Genes: GRMZM2G090718_T01.CDS or AC216353.2_FGT005.CDS

3. Inorganic pyrophosphatase g0 (rxn32487_g0), EC 3.6.1.1
   PPi + H2O <-> 2 Phosphate + H+  (Golgi_0)
   Genes: GRMZM2G075900_T01.CDS or GRMZM2G069410_T01.CDS

4. Inorganic diphosphatase v0 (rxn27948_v0), EC 3.6.1.1
   PPi + H2O <-> 2 Phosphate + H+  (vacuole_0)
   Genes: GRMZM2G069095_T01.CDS or GRMZM2G170927_T01.CDS or GRMZM2G363503_T01.CDS or GRMZM2G104419_T01.CDS or GRMZM2G069095_T02.CDS

5. diphosphate phosphohydrolase w0 (rxn00001_w0), EC 3.6.1.1
   PPi + H2O <-> 2 Phosphate + H+  (cell_Wall_0)
   Genes: GRMZM2G069095_T01.CDS or GRMZM2G170927_T01.CDS or GRMZM2G363503_T01.CDS or GRMZM2G104419_T01.CDS or GRMZM2G069095_T02.CDS

6. Diphosphate phosphohydrolase (rxn38158_n0), EC 3.6.1.1
   H2O + PPi <-> 2 Phosphate + H+  (nucleus_0)
   Genes: GRMZM2G363503_T01.CDS or GRMZM2G061928_T02.CDS or GRMZM2G069095_T02.CDS or GRMZM2G046587_T01.CDS or GRMZM2G062197_T02.CDS or GRMZM2G137930_T04.CDS or GRMZM2G061928_T04.CDS or AC216353.2_FGT005.CDS or GRMZM2G026470_T02.CDS or GRMZM2G104918_T02.CDS or GRMZM2G061928_T01.CDS or GRMZM2G104918_T04.CDS or GRMZM2G104419_T01.CDS or GRMZM2G090718_T01.CDS or GRMZM2G075900_T01.CDS or GRMZM2G069095_T01.CDS or GRMZM2G104918_T01.CDS or GRMZM2G061928_T03.CDS or GRMZM2G026470_T01.CDS or GRMZM2G137930_T02.CDS or GRMZM2G104918_T03.CDS or GRMZM2G069410_T01.CDS or GRMZM2G137930_T03.CDS or GRMZM2G015418_T01.CDS or GRMZM2G170927_T01.CDS or GRMZM2G046587_T02.CDS or GRMZM2G062197_T01.CDS or GRMZM2G046587_T03.CDS or GRMZM2G137930_T01.CDS

Genes: GRMZM2G363503_T01.CDS, GRMZM2G061928_T02.CDS, GRMZM2G069095_T02.CDS, GRMZM2G046587_T01.CDS, GRMZM2G062197_T02.CDS, GRMZM2G137930_T04.CDS, GRMZM2G061928_T04.CDS, AC216353.2_FGT005.CDS, GRMZM2G026470_T02.CDS, GRMZM2G104918_T02.CDS, GRMZM2G061928_T01.CDS, GRMZM2G104918_T04.CDS, GRMZM2G104419_T01.CDS, GRMZM2G090718_T01.CDS, GRMZM2G075900_T01.CDS, GRMZM2G069095_T01.CDS, GRMZM2G104918_T01.CDS, GRMZM2G061928_T03.CDS, GRMZM2G026470_T01.CDS, GRMZM2G137930_T02.CDS, GRMZM2G104918_T03.CDS, GRMZM2G069410_T01.CDS, GRMZM2G137930_T03.CDS, GRMZM2G015418_T01.CDS, GRMZM2G170927_T01.CDS, GRMZM2G046587_T02.CDS, GRMZM2G062197_T01.CDS, GRMZM2G046587_T03.CDS, GRMZM2G137930_T01.CDS